One subsystem of The Consensus Genome-Scale Metabolic Model of Yeast (hongzhonglu/digital_cell_course), a genome-scale metabolic model of Saccharomyces cerevisiae S288C: 8 reactions and 3 genes.

reaction | equation | compartment | EC | gene rule | PMID
ceramide-1 hydroxylase (24C) | ceramide-1 (C24) + H+ + NADPH + oxygen -> ceramide-2' (C24) + H2O + NADP(+) | endoplasmic reticulum | 1.-.-.- | SCS7 [YMR272C] | 18296751, 9368039
ceramide-1 hydroxylase (26C) | ceramide-1 (C26) + H+ + NADPH + oxygen -> ceramide-2' (C26) + H2O + NADP(+) | endoplasmic reticulum | 1.-.-.- | SCS7 [YMR272C] | 18296751, 9368039
ceramide-3 synthase (24C) | ceramide-2 (C24) + H+ + NADPH + oxygen -> ceramide-3 (C24) + H2O + NADP(+) | endoplasmic reticulum | 1.-.-.- | SCS7 [YMR272C] | 18296751, 9368039
ceramide-4 synthase (24C) | ceramide-3 (C24) + H+ + NADPH + oxygen -> ceramide-4 (C24) + H2O + NADP(+) | endoplasmic reticulum | 1.-.-.- | SCS7 [YMR272C] | 18296751, 9368039
ceramide-3 synthase (26C) | ceramide-2 (C26) + H+ + NADPH + oxygen -> ceramide-3 (C26) + H2O + NADP(+) | endoplasmic reticulum | 1.-.-.- | SCS7 [YMR272C] | 18296751, 9368039
ceramide-4 synthase (26C) | ceramide-3 (C26) + H+ + NADPH + oxygen -> ceramide-4 (C26) + H2O + NADP(+) | endoplasmic reticulum | 1.-.-.- | SCS7 [YMR272C] | 18296751, 9368039
sphingoid base-phosphate phosphatase (phytosphingosine 1-phosphate) | H2O + phytosphingosine 1-phosphate -> phosphate + phytosphingosine | endoplasmic reticulum | 3.1.3.- | LCB3 [YJL134W] or YSR3 [YKR053C] | 18296751, 9353337, 9419344
sphingoid base-phosphate phosphatase (sphinganine 1-phosphatase) | H2O + sphinganine 1-phosphate -> phosphate + sphinganine | endoplasmic reticulum | 3.1.3.- | LCB3 [YJL134W] or YSR3 [YKR053C] | 18296751, 9353337, 9419344

Subsystem: Sphingolipid metabolism